iMM904_NADcorrected_1127_FTHFLm_Rintala_Aerobic (tlawrence3/Tasmanian-Devil): genome-scale metabolic model of Saccharomyces cerevisiae S288C
File iMM904_NADcorrected_1127_FTHFLm_Rintala_Aerobic.xml in the GitHub repository tlawrence3/Tasmanian-Devil.

The model has 1127 reactions, 811 metabolites and 720 genes. Metabolites by compartment: cytoplasm 446, extracellular 154, mitochondrion 152, peroxisome 27, endoplasmic_reticulum 14, vacuole 13, nucleus 5.

Subsystems (reactions, genes):
- Exchange: 155, 0
- Transport Extracellular: 140, 93
- Transport Mitochondrial: 83, 17
- Nucleotide Salvage Pathway: 75, 28
- Sterol Metabolism: 47, 31
- Purine and Pyrimidine Biosynthesis: 44, 42
- Fatty Acid Biosynthesis: 34, 17
- Tyrosine Tryptophan and Phenylalanine Metabolism: 33, 29
- Phospholipid Biosynthesis: 30, 29
- Complex Alcohol Metabolism: 26, 17
- Alternate Carbon Metabolism: 24, 39
- Folate Metabolism: 22, 17
- Arginine and Proline Metabolism: 20, 18
- GlycolysisGluconeogenesis: 19, 29
- Transport Peroxisomal: 18, 1
- Glycine and Serine Metabolism: 18, 16
- Quinone Biosynthesis: 17, 9
- Valine Leucine and Isoleucine Metabolism: 17, 10
- Methionine Metabolism: 17, 15
- Transport Vacuolar: 17, 4
- Oxidative Phosphorylation: 16, 60
- Pyruvate Metabolism: 15, 19
- Threonine and Lysine Metabolism: 14, 11
- Pantothenate and CoA Biosynthesis: 14, 9
- Thiamine Metabolism: 14, 6
- Glutamate metabolism: 13, 14
- Histidine Metabolism: 13, 15
- Pentose Phosphate Pathway: 12, 16
- Sphingolipid Metabolism: 12, 2
- Citric Acid Cycle: 11, 21
- Glycerolipid Metabolism: 11, 16
- Cysteine Metabolism: 10, 10
- Transport Endoplasmic Reticular: 10, 0
- Anaplerotic reactions: 10, 11
- Riboflavin Metabolism: 10, 10
- Alanine and Aspartate Metabolism: 9, 11
- NAD Biosynthesis: 9, 8
- Porphyrin and Chlorophyll Metabolism: 8, 8
- Phospholipid Metabolism: 8, 7
- Other Amino Acid Metabolism: 7, 10
- Galactose metabolism: 7, 12
- Transport Nuclear: 5, 0
- Fructose and Mannose Metabolism: 5, 6
- Other: 5, 4
- Glutamine Metabolism: 4, 6
- Fatty Acid Metabolism: 3, 3
- Xylose Metabolism: 3, 3
- Starch and Sucrose Metabolism: 2, 4
- Nitrogen Metabolism: 2, 1
- Asparagine metabolism: 2, 5
- Glycoprotein Metabolism: 2, 7
- Pyridoxine Metabolism: 2, 0
- Arabinose Metabolism: 1, 1
- Methane Metabolism: 1, 3
- Anaplerotic Reactions: 1, 2

Biomass reaction biomass published: 1.1348 1 3 beta D Glucan [cytoplasm] + 0.4588 L_Alanine [cytoplasm] + 0.046 AMP [cytoplasm] + 0.1607 L_Arginine [cytoplasm] + 0.1017 L_Asparagine [cytoplasm] + 0.2975 L_Aspartate [cytoplasm] + 59.276 ATP [cytoplasm] + 1e-06 cAMP [cytoplasm] + 1e-06 Chitin monomer [cytoplasm] + 0.0447 CMP [cytoplasm] + 1e-06 Coenzyme_A [cytoplasm] + 0.0066 L_Cysteine [cytoplasm] + 0.0036 dAMP [cytoplasm] + 0.0024 dCMP [cytoplasm] + 0.0024 dGMP [cytoplasm] + 0.0036 dTMP [cytoplasm] + 0.0007 Ergosterol [cytoplasm] + 1e-06 Flavin adenine dinucleotide oxidized [cytoplasm] + 0.1054 L_Glutamine [cytoplasm] + 0.3018 L_Glutamate [cytoplasm] + 0.2904 Glycine [cytoplasm] + 0.5185 Glycogen [cytoplasm] + 0.046 GMP [cytoplasm] + 1e-06 Reduced_glutathione [cytoplasm] + 59.276 H2O [cytoplasm] + 0.0663 L_Histidine [cytoplasm] + 0.1927 L_Isoleucine [cytoplasm] + 0.2964 L_Leucine [cytoplasm] + 0.2862 L_Lysine [cytoplasm] + 0.8079 Mannan [cytoplasm] + 0.0507 L_Methionine [cytoplasm] + 1e-06 Nicotinamide adenine dinucleotide [cytoplasm] + 6e-06 Phosphatidate yeast specific [cytoplasm] + 6e-05 Phosphatidylcholine yeast specific [cytoplasm] + 4.5e-05 phosphatidylethanolamine yeast specific [cytoplasm] + 0.1339 L_Phenylalanine [cytoplasm] + 1e-06 Protoheme [mitochondrion] + 0.1647 L_Proline [cytoplasm] + 1.7e-05 phosphatidylserine yeast specific [cytoplasm] + 5.3e-05 phosphatidyl 1D myo inositol yeast specific [cytoplasm] + 1e-06 Ubiquinone_6 [mitochondrion] + 0.00099 Riboflavin [cytoplasm] + 0.1854 L_Serine [cytoplasm] + 0.02 Sulfate [cytoplasm] + 1e-06 5 6 7 8 Tetrahydrofolate [cytoplasm] + 1e-06 Thiamin_triphosphate [cytoplasm] + 0.1914 L_Threonine [cytoplasm] + 0.0234 Trehalose [cytoplasm] + 6.6e-05 triglyceride yeast specific [cytoplasm] + 0.0284 L_Tryptophan [cytoplasm] + 0.102 L_Tyrosine [cytoplasm] + 0.0599 UMP [cytoplasm] + 0.2646 L_Valine [cytoplasm] + 0.0015 zymosterol [cytoplasm] => 59.276 ADP [cytoplasm] + 58.7 H [cytoplasm] + 59.305 Phosphate [cytoplasm]